One subsystem of Path2Models BMID000000142799, a genome-scale metabolic model of Lactobacillus buchneri CD034: 5 reactions and 4 genes.
The model assigns no subsystems; reactions are grouped by the KEGG pathway of their KEGG reaction, so a group may be only a fragment of its pathway. Arrows are two-way because the pipeline did not curate directions.

- H(+) + NADH(2-) + acetyl-CoA(4-) <=> CoA + acetaldehyde + NAD(+) in the intracellular. acetaldehyde:NAD+ oxidoreductase (CoA-acetylating) (EC 1.2.1.10), encoded by LBUCD034_2244.
- H(+) + NADH(2-) + p-tolualdehyde <=> 4-methylbenzyl alcohol + NAD(+) in the intracellular. 4-Methylbenzyl alcohol:NAD+ oxidoreductase (EC 1.1.1.90), encoded by LBUCD034_0155 or LBUCD034_0872.
- H(+) + NADH(2-) + m-tolualdehyde <=> 3-methylbenzyl alcohol + NAD(+) in the intracellular. R05347 (EC 1.1.1.90), encoded by LBUCD034_0155 or LBUCD034_0872.
- H(+) + NADH(2-) + o-tolualdehyde <=> 2-Methylbenzyl alcohol + NAD(+) in the intracellular. R05348 (EC 1.1.1.90), encoded by LBUCD034_0155 or LBUCD034_0872.
- 2-Hydroxy-5-methyl-cis,cis-muconate <=> 5-methyl-2-oxo-3-hexene-1,6-dioate in the intracellular. 2-Hydroxy-5-methyl-cis,cis-muconate 2-Oxo-5-methyl-cis-muconate isomerase (EC 5.3.2.-), encoded by LBUCD034_1196.

Subsystem: Xylene degradation